One subsystem of modelPP_Glucoseoxidase (edkerk/pcSecYeastSpecies), a genome-scale metabolic model of Komagataella phaffii GS115: 6212 reactions and 186 genes (part 22 of 31).
The model file names no subsystems; reactions are grouped by the subsystem or pathway that their identifiers have in BiGG, VMH, KEGG or MetaCyc, so a group may be only a fragment of its pathway.

- PAS_chr3_1099_M9_misf_G6 [cytoplasm] -> 2 N-Acetyl-D-glucosamine 1-phosphate [cytoplasm] + 7 D-Mannose [endoplasmic reticulum] + PAS_chr3_1099_misfolding [cytoplasm]. PAS chr3 1099 M9 ERAD sec Dsk2p Rad23p Png1p Uba1p complex, no gene assigned.
- PAS_chr3_1099_M8_COP_coated [endoplasmic reticulum] -> PAS_chr3_1099_M8_COP_coated [cytoplasm]. PAS_chr3_1099_M8_COPII_common_ERGLA_Sec12p_Sar1p_Sec23p_Sec24p_Erv29p COPII formation, no gene assigned.
- H2O [cytoplasm] + GTP [cytoplasm] + PAS_chr3_1099_M8_COP_coated [cytoplasm] -> H+ [cytoplasm] + Phosphate [cytoplasm] + GDP [cytoplasm] + PAS_chr3_1099_M8 [Golgi]. PAS_chr3_1099_M8_COPII_common_ERGLA_Ypt1p_Uso1p_bug1p_Bet3p_Bet5p_Trs20p_Trs23p_Trs31p_Trs33p COPII fusion, no gene assigned.
- 4 H2O [cytoplasm] + 4 GTP [cytoplasm] + PAS_chr3_1099_M8_GNG_G4_mature [Golgi] -> 4 H+ [cytoplasm] + 4 Phosphate [cytoplasm] + 4 GDP [cytoplasm] + PAS_chr3_1099_folding [vacuolar membrane]. PAS_chr3_1099_M8_GNG_G4_mature_Direct vacuol transit pathway_Apl6p_Aps3p_Apm3p_Apl5p_Vam3p_Clc1p_Chc1p_Arf1p_Swa2p_Vps1p, no gene assigned.
- PAS_chr3_1099_folding [vacuolar membrane] -> GLYCt_no_1_fwd_complex [cytoplasm]. GLYCt_no_1_fwd_complex_formation, no gene assigned.
- PAS_chr3_1099_folding [vacuolar membrane] -> GLYCt_no_1_rvs_complex [cytoplasm]. GLYCt_no_1_rvs_complex_formation, no gene assigned.
- PAS_chr3_1110_peptide [cytoplasm] -> PAS_chr3_1110_peptide [mitochondrion]. Importing PAS_chr3_1110 into m, no gene assigned.
- PAS_chr3_1110_subunit [mitochondrion] -> PAS_chr3_1110_subunit [cytoplasm]. export PAS_chr3_1110 subunit from m, no gene assigned.
- PAS_chr3_1111_peptide [cytoplasm] -> PAS_chr3_1111_peptide [mitochondrion]. Importing PAS_chr3_1111 into m, no gene assigned.
- PAS_chr3_1111_subunit [mitochondrion] -> PAS_chr3_1111_subunit [cytoplasm]. export PAS_chr3_1111 subunit from m, no gene assigned.
- PAS_chr3_1119_peptide [cytoplasm] -> PAS_chr3_1119_peptide [mitochondrion]. Importing PAS_chr3_1119 into m, no gene assigned.
- PAS_chr3_1119_subunit [mitochondrion] -> PAS_chr3_1119_subunit [cytoplasm]. export PAS_chr3_1119 subunit from m, no gene assigned.
- 25 H2O [cytoplasm] + 25 ATP [cytoplasm] + PAS_chr3_1127_translocate_3 [cytoplasm] -> 25 H+ [cytoplasm] + 25 Phosphate [cytoplasm] + 25 ADP [cytoplasm] + PAS_chr3_1127 [endoplasmic reticulum]. PAS_chr3_1127_Post_translation_PSTA_sec_BIP_NEFS_complex, no gene assigned.
- H2O [cytoplasm] + PAS_chr3_1127_translocate_3 [cytoplasm] -> PAS_chr3_1127 [endoplasmic reticulum] + PAS_chr3_1127_sp [endoplasmic reticulum]. PAS_chr3_1127_Signal peptidase, no gene assigned.
- PAS_chr3_1127_sp [endoplasmic reticulum] -> PAS_chr3_1127_sp [cytoplasm]. PAS_chr3_1127_export sp to cytosol, no gene assigned.
- 8 Ubiquitin_for_Transfer [cytoplasm] + PAS_chr3_1127_M9_misf_G5 [endoplasmic reticulum] -> 8 Ubiquitin [cytoplasm] + PAS_chr3_1127_M9_misf_G6 [cytoplasm]. PAS_chr3_1127_M9_Survaliancecplx formation of misfoled protein_Yos9p_Hrd1p_Hrd3p, no gene assigned.
- PAS_chr3_1127_M9_misf_G6 [cytoplasm] -> 2 N-Acetyl-D-glucosamine 1-phosphate [cytoplasm] + 7 D-Mannose [endoplasmic reticulum] + PAS_chr3_1127_misfolding [cytoplasm]. PAS chr3 1127 M9 ERAD sec Dsk2p Rad23p Png1p Uba1p complex, no gene assigned.
- PAS_chr3_1127_M8_COP_coated [endoplasmic reticulum] -> PAS_chr3_1127_M8_COP_coated [cytoplasm]. PAS_chr3_1127_M8_COPII_common_ERGLA_Sec12p_Sar1p_Sec23p_Sec24p_Erv29p COPII formation, no gene assigned.
- H2O [cytoplasm] + GTP [cytoplasm] + PAS_chr3_1127_M8_COP_coated [cytoplasm] -> H+ [cytoplasm] + Phosphate [cytoplasm] + GDP [cytoplasm] + PAS_chr3_1127_M8 [Golgi]. PAS_chr3_1127_M8_COPII_common_ERGLA_Ypt1p_Uso1p_Bet3p_Bet5p_Trs20p_Trs23p_Trs31p_Trs33p COPII fusion, no gene assigned.
- PAS_chr3_1127_M8_GNG_G4_mature [Golgi] -> PAS_chr3_1127_folding [Golgi membrane]. PAS chr3 1127 M8 GNG G4 mature transportFromGolgiToOthercompartment, no gene assigned.
- PAS_chr3_1127_folding [Golgi membrane] -> PSERDv_PP_no_1_fwd_complex [cytoplasm]. PSERDv_PP_no_1_fwd_complex_formation, no gene assigned.
- PAS_chr3_1127_folding [Golgi membrane] -> PSERDg_PP_no_1_fwd_complex [cytoplasm]. PSERDg_PP_no_1_fwd_complex_formation, no gene assigned.
- PAS_chr3_1132_peptide [cytoplasm] -> PAS_chr3_1132_peptide [mitochondrion]. Importing PAS_chr3_1132 into m, no gene assigned.
- PAS_chr3_1132_subunit [mitochondrion] -> PAS_chr3_1132_subunit [cytoplasm]. export PAS_chr3_1132 subunit from m, no gene assigned.
- PAS_chr3_1133_peptide [cytoplasm] -> PAS_chr3_1133_peptide [nucleus]. Importing PAS_chr3_1133 into n, no gene assigned.
- PAS_chr3_1133_subunit [nucleus] -> PAS_chr3_1133_subunit [cytoplasm]. export PAS_chr3_1133 subunit from n, no gene assigned.
- H2O [cytoplasm] + PAS_chr3_1142_translocate_3 [cytoplasm] -> PAS_chr3_1142 [endoplasmic reticulum] + PAS_chr3_1142_sp [endoplasmic reticulum]. PAS_chr3_1142 Signal peptidase, no gene assigned.
- PAS_chr3_1142_sp [endoplasmic reticulum] -> PAS_chr3_1142_sp [cytoplasm]. PAS_chr3_1142_export sp to cytosol, no gene assigned.
- 8 Ubiquitin_for_Transfer [cytoplasm] + PAS_chr3_1142_misf_G5 [endoplasmic reticulum] -> 8 Ubiquitin [cytoplasm] + PAS_chr3_1142_misf_G6 [cytoplasm]. PAS_chr3_1142_ERADM_sec_Sbh1p_Sss1p_Ssh1p_Cdc48p_Ubx2p_Ufd1p_Npl4p_complex, no gene assigned.
- PAS_chr3_1142_COP_coated [endoplasmic reticulum] -> PAS_chr3_1142_COP_coated [cytoplasm]. PAS_chr3_1142_COPII_common_ERGLA_Sec12p_Sar1p_Sec23p_Sec24p_Erv29p COPII formation, no gene assigned.
- H2O [cytoplasm] + GTP [cytoplasm] + PAS_chr3_1142_COP_coated [cytoplasm] -> H+ [cytoplasm] + Phosphate [cytoplasm] + GDP [cytoplasm] + PAS_chr3_1142 [Golgi]. PAS_chr3_1142_COPII_common_ERGLA_Ypt1p_Uso1p_bug1p_Bet3p_Bet5p_Trs20p_Trs23p_Trs31p_Trs33p COPII fusion, no gene assigned.
- 2 H2O [cytoplasm] + 2 GTP [cytoplasm] + PAS_chr3_1142_mature [Golgi] -> 2 H+ [cytoplasm] + 2 Phosphate [cytoplasm] + 2 GDP [cytoplasm] + PAS_chr3_1142_mature_COPI_G1 [cytoplasm]. PAS chr3 1142 mature GLER COPI formation Arf1p Gea2p Rer1p Erd2p Cop1p Sec26p Sec27p Sec21p Ret2p Sec28p Ret3p, no gene assigned.
- PAS_chr3_1142_mature_COPI_G1 [cytoplasm] -> PAS_chr3_1142_mature [endoplasmic reticulum]. PAS chr3 1142 mature GLER COPI uncoating and fission Rer1p Ret2p Cop1p Sec27p Sec21p Bet1p, no gene assigned.
- PAS_chr3_1142_mature [endoplasmic reticulum] -> PAS_chr3_1142_folding [endoplasmic reticulum membrane]. PAS_chr3_1142_mature_GLER3_final demand, no gene assigned.
- 10 H2O [cytoplasm] + 10 ATP [cytoplasm] + PAS_chr3_1162_translocate_3 [cytoplasm] -> 10 H+ [cytoplasm] + 10 Phosphate [cytoplasm] + 10 ADP [cytoplasm] + PAS_chr3_1162 [endoplasmic reticulum]. PAS_chr3_1162_Post_translation_PSTA_sec_BIP_NEFS_complex, no gene assigned.
- H2O [cytoplasm] + PAS_chr3_1162_translocate_3 [cytoplasm] -> PAS_chr3_1162 [endoplasmic reticulum] + PAS_chr3_1162_sp [endoplasmic reticulum]. PAS_chr3_1162_Signal peptidase, no gene assigned.
- PAS_chr3_1162_sp [endoplasmic reticulum] -> PAS_chr3_1162_sp [cytoplasm]. PAS_chr3_1162_export sp to cytosol, no gene assigned.
- 8 Ubiquitin_for_Transfer [cytoplasm] + PAS_chr3_1162_misf_G5 [endoplasmic reticulum] -> 8 Ubiquitin [cytoplasm] + PAS_chr3_1162_misf_G6 [cytoplasm]. PAS_chr3_1162_Survaliancecplx formation of misfoled protein_Yos9p_Hrd1p_Hrd3p, no gene assigned.
- PAS_chr3_1162_COP_coated [endoplasmic reticulum] -> PAS_chr3_1162_COP_coated [cytoplasm]. PAS_chr3_1162_COPII_common_ERGLA_Sec12p_Sar1p_Sec23p_Sec24p_Erv29p COPII formation, no gene assigned.
- H2O [cytoplasm] + GTP [cytoplasm] + PAS_chr3_1162_COP_coated [cytoplasm] -> H+ [cytoplasm] + Phosphate [cytoplasm] + GDP [cytoplasm] + PAS_chr3_1162 [Golgi]. PAS_chr3_1162_COPII_common_ERGLA_Ypt1p_Uso1p_bug1p_Bet3p_Bet5p_Trs20p_Trs23p_Trs31p_Trs33p COPII fusion, no gene assigned.
- PAS_chr3_1162_mature [Golgi] -> PAS_chr3_1162_folding [Golgi membrane]. PAS chr3 1162 mature transportFromGolgiToOthercompartment, no gene assigned.
- PAS_chr3_1162_folding [Golgi membrane] -> G13MTg_no_1_fwd_complex [cytoplasm]. G13MTg_no_1_fwd_complex_formation, no gene assigned.
- PAS_chr3_1162_folding [Golgi membrane] -> G16MTg_no_1_fwd_complex [cytoplasm]. G16MTg_no_1_fwd_complex_formation, no gene assigned.
- PAS_chr3_1162_folding [Golgi membrane] -> G12MT1g_no_1_fwd_complex [cytoplasm]. G12MT1g_no_1_fwd_complex_formation, no gene assigned.
- PAS_chr3_1162_folding [Golgi membrane] -> G12MT2g_no_1_fwd_complex [cytoplasm]. G12MT2g_no_1_fwd_complex_formation, no gene assigned.
- PAS_chr3_1188_peptide [cytoplasm] -> PAS_chr3_1188_peptide [mitochondrion]. Importing PAS_chr3_1188 into m, no gene assigned.
- PAS_chr3_1188_subunit [mitochondrion] -> PAS_chr3_1188_subunit [cytoplasm]. export PAS_chr3_1188 subunit from m, no gene assigned.
- PAS_chr3_1199_peptide [cytoplasm] -> PAS_chr3_1199_peptide [mitochondrion]. Importing PAS_chr3_1199 into m, no gene assigned.
- PAS_chr3_1199_subunit [mitochondrion] -> PAS_chr3_1199_subunit [cytoplasm]. export PAS_chr3_1199 subunit from m, no gene assigned.
- 14 H2O [cytoplasm] + 14 ATP [cytoplasm] + PAS_chr3_1201_translocate_3 [cytoplasm] -> 14 H+ [cytoplasm] + 14 Phosphate [cytoplasm] + 14 ADP [cytoplasm] + PAS_chr3_1201 [endoplasmic reticulum]. PAS_chr3_1201_Post_translation_PSTA_sec_BIP_NEFS_complex, no gene assigned.
- H2O [cytoplasm] + PAS_chr3_1201_translocate_3 [cytoplasm] -> PAS_chr3_1201 [endoplasmic reticulum] + PAS_chr3_1201_sp [endoplasmic reticulum]. PAS_chr3_1201_Signal peptidase, no gene assigned.
- PAS_chr3_1201_sp [endoplasmic reticulum] -> PAS_chr3_1201_sp [cytoplasm]. PAS_chr3_1201_export sp to cytosol, no gene assigned.
- 8 Ubiquitin_for_Transfer [cytoplasm] + PAS_chr3_1201_misf_G5 [endoplasmic reticulum] -> 8 Ubiquitin [cytoplasm] + PAS_chr3_1201_misf_G6 [cytoplasm]. PAS_chr3_1201_Survaliancecplx formation of misfoled protein_Yos9p_Hrd1p_Hrd3p, no gene assigned.
- PAS_chr3_1201_COP_coated [endoplasmic reticulum] -> PAS_chr3_1201_COP_coated [cytoplasm]. PAS_chr3_1201_COPII_common_ERGLA_Sec12p_Sar1p_Sec23p_Sec24p_Erv29p COPII formation, no gene assigned.
- H2O [cytoplasm] + GTP [cytoplasm] + PAS_chr3_1201_COP_coated [cytoplasm] -> H+ [cytoplasm] + Phosphate [cytoplasm] + GDP [cytoplasm] + PAS_chr3_1201 [Golgi]. PAS_chr3_1201_COPII_common_ERGLA_Ypt1p_Uso1p_bug1p_Bet3p_Bet5p_Trs20p_Trs23p_Trs31p_Trs33p COPII fusion, no gene assigned.
- H2O [cytoplasm] + GTP [cytoplasm] + PAS_chr3_1201_mature [Golgi] -> H+ [cytoplasm] + Phosphate [cytoplasm] + GDP [cytoplasm] + PAS_chr3_1201_folding [cell envelope]. PAS chr3 1201 mature LDSV Arf1p Sec3p Sec5p Sec6p Sec8p Sec10p Sec15p Exo70p Exo84p Sec4p Chc1p Clc1p, no gene assigned.
- PAS_chr3_1201_folding [cell envelope] -> HISt6_no_3_fwd_complex [cytoplasm]. HISt6_no_3_fwd_complex_formation, no gene assigned.
- PAS_chr3_1201_folding [cell envelope] -> LYSt6_no_3_fwd_complex [cytoplasm]. LYSt6_no_3_fwd_complex_formation, no gene assigned.
- PAS_chr3_1201_folding [cell envelope] -> TYRt6_no_3_fwd_complex [cytoplasm]. TYRt6_no_3_fwd_complex_formation, no gene assigned.
- 5 H2O [cytoplasm] + 5 ATP [cytoplasm] + PAS_chr3_1236_translocate_3 [cytoplasm] -> 5 H+ [cytoplasm] + 5 Phosphate [cytoplasm] + 5 ADP [cytoplasm] + PAS_chr3_1236 [endoplasmic reticulum]. PAS_chr3_1236_Post_translation_PSTA_sec_BIP_NEFS_complex, no gene assigned.
- H2O [cytoplasm] + PAS_chr3_1236_translocate_3 [cytoplasm] -> PAS_chr3_1236 [endoplasmic reticulum] + PAS_chr3_1236_sp [endoplasmic reticulum]. PAS_chr3_1236_Signal peptidase, no gene assigned.
- PAS_chr3_1236_sp [endoplasmic reticulum] -> PAS_chr3_1236_sp [cytoplasm]. PAS_chr3_1236_export sp to cytosol, no gene assigned.
- 8 Ubiquitin_for_Transfer [cytoplasm] + PAS_chr3_1236_GPI_G6_misf_G5 [endoplasmic reticulum] -> 8 Ubiquitin [cytoplasm] + PAS_chr3_1236_GPI_G6_misf_G6 [cytoplasm]. PAS_chr3_1236_GPI_G6_Survaliancecplx formation of misfoled protein_Yos9p_Hrd1p_Hrd3p, no gene assigned.
- PAS_chr3_1236_GPI_G6_GPI_G1_COP [endoplasmic reticulum] -> PAS_chr3_1236_GPI_G6_GPI_G2_COP [cytoplasm]. PAS_chr3_1236_GPI_G6_COPII_GPI_ERGLB_Sec13p_Sec31p_Sec16p_Sed4p_Sec5p_Sec17p COPII formation, no gene assigned.
- H2O [cytoplasm] + GTP [cytoplasm] + PAS_chr3_1236_GPI_G6_GPI_G2_COP [cytoplasm] -> H+ [cytoplasm] + Phosphate [cytoplasm] + GDP [cytoplasm] + PAS_chr3_1236_GPI_G6 [Golgi]. PAS_chr3_1236_GPI_G6_COPII_GPI_ERGLB_Ypt1p_Uso1p_Bet3p_Bet5p_Trs20p_Trs23p_Trs31p_Trs33p_complex COPII fusion, no gene assigned.
- H2O [cytoplasm] + GTP [cytoplasm] + PAS_chr3_1236_GPI_G6_mature [Golgi] -> H+ [cytoplasm] + Phosphate [cytoplasm] + GDP [cytoplasm] + PAS_chr3_1236_folding [cell envelope]. PAS chr3 1236 GPI G6 mature LDSV Arf1p Sec3p Sec5p Sec6p Sec8p Sec10p Sec15p Exo70p Exo84p Sec4p Chc1p Clc1p, no gene assigned.
- 9 H2O [cytoplasm] + 9 ATP [cytoplasm] + PAS_chr3_1250_translocate_3 [cytoplasm] -> 9 H+ [cytoplasm] + 9 Phosphate [cytoplasm] + 9 ADP [cytoplasm] + PAS_chr3_1250 [endoplasmic reticulum]. PAS_chr3_1250_Post_translation_PSTA_sec_BIP_NEFS_complex, no gene assigned.
- H2O [cytoplasm] + PAS_chr3_1250_translocate_3 [cytoplasm] -> PAS_chr3_1250 [endoplasmic reticulum] + PAS_chr3_1250_sp [endoplasmic reticulum]. PAS_chr3_1250_Signal peptidase, no gene assigned.
- PAS_chr3_1250_sp [endoplasmic reticulum] -> PAS_chr3_1250_sp [cytoplasm]. PAS_chr3_1250_export sp to cytosol, no gene assigned.
- 8 Ubiquitin_for_Transfer [cytoplasm] + PAS_chr3_1250_misf_G5 [endoplasmic reticulum] -> 8 Ubiquitin [cytoplasm] + PAS_chr3_1250_misf_G6 [cytoplasm]. PAS_chr3_1250_ERADM_sec_Sbh1p_Sss1p_Ssh1p_Cdc48p_Ubx2p_Ufd1p_Npl4p_complex, no gene assigned.
- PAS_chr3_1250_COP_coated [endoplasmic reticulum] -> PAS_chr3_1250_COP_coated [cytoplasm]. PAS_chr3_1250_COPII_common_ERGLA_Sec12p_Sar1p_Sec23p_Sec24p_Erv29p COPII formation, no gene assigned.
- H2O [cytoplasm] + GTP [cytoplasm] + PAS_chr3_1250_COP_coated [cytoplasm] -> H+ [cytoplasm] + Phosphate [cytoplasm] + GDP [cytoplasm] + PAS_chr3_1250 [Golgi]. PAS_chr3_1250_COPII_common_ERGLA_Ypt1p_Uso1p_bug1p_Bet3p_Bet5p_Trs20p_Trs23p_Trs31p_Trs33p COPII fusion, no gene assigned.
- 2 H2O [cytoplasm] + 2 GTP [cytoplasm] + PAS_chr3_1250_mature [Golgi] -> 2 H+ [cytoplasm] + 2 Phosphate [cytoplasm] + 2 GDP [cytoplasm] + PAS_chr3_1250_mature_COPI_G1 [cytoplasm]. PAS chr3 1250 mature GLER COPI formation Arf1p Gea2p Rer1p Erd2p Cop1p Sec26p Sec27p Sec21p Ret2p Sec28p Ret3p, no gene assigned.
- PAS_chr3_1250_mature_COPI_G1 [cytoplasm] -> PAS_chr3_1250_mature [endoplasmic reticulum]. PAS chr3 1250 mature GLER COPI uncoating and fission Rer1p Ret2p Cop1p Sec27p Sec21p Bet1p, no gene assigned.
- PAS_chr3_1250_mature [endoplasmic reticulum] -> PAS_chr3_1250_folding [endoplasmic reticulum membrane]. PAS_chr3_1250_mature_GLER3_final demand, no gene assigned.
- PAS_chr3_1250_folding [endoplasmic reticulum membrane] -> FAE1_22_no_3_fwd_complex [cytoplasm]. FAE1_22_no_3_fwd_complex_formation, no gene assigned.
- PAS_chr3_1250_folding [endoplasmic reticulum membrane] -> FAE1_24_no_3_fwd_complex [cytoplasm]. FAE1_24_no_3_fwd_complex_formation, no gene assigned.
- 20 H2O [cytoplasm] + 20 ATP [cytoplasm] + PAS_chr4_0005_translocate_3 [cytoplasm] -> 20 H+ [cytoplasm] + 20 Phosphate [cytoplasm] + 20 ADP [cytoplasm] + PAS_chr4_0005 [endoplasmic reticulum]. PAS_chr4_0005_Post_translation_PSTA_sec_BIP_NEFS_complex, no gene assigned.
- H2O [cytoplasm] + PAS_chr4_0005_translocate_3 [cytoplasm] -> PAS_chr4_0005 [endoplasmic reticulum] + PAS_chr4_0005_sp [endoplasmic reticulum]. PAS_chr4_0005_Signal peptidase, no gene assigned.
- PAS_chr4_0005_sp [endoplasmic reticulum] -> PAS_chr4_0005_sp [cytoplasm]. PAS_chr4_0005_export sp to cytosol, no gene assigned.
- 8 Ubiquitin_for_Transfer [cytoplasm] + PAS_chr4_0005_M9_misf_G5 [endoplasmic reticulum] -> 8 Ubiquitin [cytoplasm] + PAS_chr4_0005_M9_misf_G6 [cytoplasm]. PAS_chr4_0005_M9_Survaliancecplx formation of misfoled protein_Yos9p_Hrd1p_Hrd3p, no gene assigned.
- PAS_chr4_0005_M9_misf_G6 [cytoplasm] -> 4 N-Acetyl-D-glucosamine 1-phosphate [cytoplasm] + 14 D-Mannose [endoplasmic reticulum] + PAS_chr4_0005_misfolding [cytoplasm]. PAS chr4 0005 M9 ERAD sec Dsk2p Rad23p Png1p Uba1p complex, no gene assigned.
- PAS_chr4_0005_M8_COP_coated [endoplasmic reticulum] -> PAS_chr4_0005_M8_COP_coated [cytoplasm]. PAS_chr4_0005_M8_COPII_common_ERGLA_Sec12p_Sar1p_Sec23p_Sec24p_Erv29p COPII formation, no gene assigned.
- H2O [cytoplasm] + GTP [cytoplasm] + PAS_chr4_0005_M8_COP_coated [cytoplasm] -> H+ [cytoplasm] + Phosphate [cytoplasm] + GDP [cytoplasm] + PAS_chr4_0005_M8 [Golgi]. PAS_chr4_0005_M8_COPII_common_ERGLA_Ypt1p_Uso1p_bug1p_Bet3p_Bet5p_Trs20p_Trs23p_Trs31p_Trs33p COPII fusion, no gene assigned.
- H2O [cytoplasm] + GTP [cytoplasm] + PAS_chr4_0005_M8_GNG_G4_mature [Golgi] -> H+ [cytoplasm] + Phosphate [cytoplasm] + GDP [cytoplasm] + PAS_chr4_0005_folding [cell envelope]. PAS chr4 0005 M8 GNG G4 mature LDSV Arf1p Sec3p Sec5p Sec6p Sec8p Sec10p Sec15p Exo70p Exo84p Sec4p Chc1p Clc1p, no gene assigned.
- PAS_chr4_0005_folding [cell envelope] -> GTHRDt2_no_1_fwd_complex [cytoplasm]. GTHRDt2_no_1_fwd_complex_formation, no gene assigned.
- 13 H2O [cytoplasm] + 13 ATP [cytoplasm] + PAS_chr4_0008_translocate_3 [cytoplasm] -> 13 H+ [cytoplasm] + 13 Phosphate [cytoplasm] + 13 ADP [cytoplasm] + PAS_chr4_0008 [endoplasmic reticulum]. PAS_chr4_0008_Post_translation_PSTA_sec_BIP_NEFS_complex, no gene assigned.
- H2O [cytoplasm] + PAS_chr4_0008_translocate_3 [cytoplasm] -> PAS_chr4_0008 [endoplasmic reticulum] + PAS_chr4_0008_sp [endoplasmic reticulum]. PAS_chr4_0008_Signal peptidase, no gene assigned.
- PAS_chr4_0008_sp [endoplasmic reticulum] -> PAS_chr4_0008_sp [cytoplasm]. PAS_chr4_0008_export sp to cytosol, no gene assigned.
- 8 Ubiquitin_for_Transfer [cytoplasm] + PAS_chr4_0008_M9_misf_G5 [endoplasmic reticulum] -> 8 Ubiquitin [cytoplasm] + PAS_chr4_0008_M9_misf_G6 [cytoplasm]. PAS_chr4_0008_M9_Survaliancecplx formation of misfoled protein_Yos9p_Hrd1p_Hrd3p, no gene assigned.
- PAS_chr4_0008_M9_misf_G6 [cytoplasm] -> 2 N-Acetyl-D-glucosamine 1-phosphate [cytoplasm] + 7 D-Mannose [endoplasmic reticulum] + PAS_chr4_0008_misfolding [cytoplasm]. PAS chr4 0008 M9 ERAD sec Dsk2p Rad23p Png1p Uba1p complex, no gene assigned.
- PAS_chr4_0008_M8_COP_coated [endoplasmic reticulum] -> PAS_chr4_0008_M8_COP_coated [cytoplasm]. PAS_chr4_0008_M8_COPII_common_ERGLA_Sec12p_Sar1p_Sec23p_Sec24p_Erv29p COPII formation, no gene assigned.
- H2O [cytoplasm] + GTP [cytoplasm] + PAS_chr4_0008_M8_COP_coated [cytoplasm] -> H+ [cytoplasm] + Phosphate [cytoplasm] + GDP [cytoplasm] + PAS_chr4_0008_M8 [Golgi]. PAS_chr4_0008_M8_COPII_common_ERGLA_Ypt1p_Uso1p_bug1p_Bet3p_Bet5p_Trs20p_Trs23p_Trs31p_Trs33p COPII fusion, no gene assigned.
- H2O [cytoplasm] + GTP [cytoplasm] + PAS_chr4_0008_M8_GNG_G4_mature [Golgi] -> H+ [cytoplasm] + Phosphate [cytoplasm] + GDP [cytoplasm] + PAS_chr4_0008_folding [cell envelope]. PAS chr4 0008 M8 GNG G4 mature LDSV Arf1p Sec3p Sec5p Sec6p Sec8p Sec10p Sec15p Exo70p Exo84p Sec4p Chc1p Clc1p, no gene assigned.
- PAS_chr4_0008_folding [cell envelope] -> FE2t_no_1_fwd_complex [cytoplasm]. FE2t_no_1_fwd_complex_formation, no gene assigned.
- PAS_chr4_0011_peptide [cytoplasm] -> PAS_chr4_0011_peptide [vacuolar membrane]. Importing PAS_chr4_0011 into vm, no gene assigned.
- PAS_chr4_0011_subunit [vacuolar membrane] -> PAS_chr4_0011_subunit [cytoplasm]. export PAS_chr4_0011 subunit from vm, no gene assigned.
- PAS_chr4_0018_peptide [cytoplasm] -> PAS_chr4_0018_peptide [mitochondrion]. Importing PAS_chr4_0018 into m, no gene assigned.
- PAS_chr4_0018_subunit [mitochondrion] -> PAS_chr4_0018_subunit [cytoplasm]. export PAS_chr4_0018 subunit from m, no gene assigned.
- 14 H2O [cytoplasm] + 14 ATP [cytoplasm] + PAS_chr4_0021_translocate_3 [cytoplasm] -> 14 H+ [cytoplasm] + 14 Phosphate [cytoplasm] + 14 ADP [cytoplasm] + PAS_chr4_0021 [endoplasmic reticulum]. PAS_chr4_0021_Post_translation_PSTA_sec_BIP_NEFS_complex, no gene assigned.
- H2O [cytoplasm] + PAS_chr4_0021_translocate_3 [cytoplasm] -> PAS_chr4_0021 [endoplasmic reticulum] + PAS_chr4_0021_sp [endoplasmic reticulum]. PAS_chr4_0021_Signal peptidase, no gene assigned.
- PAS_chr4_0021_sp [endoplasmic reticulum] -> PAS_chr4_0021_sp [cytoplasm]. PAS_chr4_0021_export sp to cytosol, no gene assigned.
- 8 Ubiquitin_for_Transfer [cytoplasm] + PAS_chr4_0021_M9_misf_G5 [endoplasmic reticulum] -> 8 Ubiquitin [cytoplasm] + PAS_chr4_0021_M9_misf_G6 [cytoplasm]. PAS_chr4_0021_M9_Survaliancecplx formation of misfoled protein_Yos9p_Hrd1p_Hrd3p, no gene assigned.
- PAS_chr4_0021_M9_misf_G6 [cytoplasm] -> 2 N-Acetyl-D-glucosamine 1-phosphate [cytoplasm] + 7 D-Mannose [endoplasmic reticulum] + PAS_chr4_0021_misfolding [cytoplasm]. PAS chr4 0021 M9 ERAD sec Dsk2p Rad23p Png1p Uba1p complex, no gene assigned.
- PAS_chr4_0021_M8_COP_coated [endoplasmic reticulum] -> PAS_chr4_0021_M8_COP_coated [cytoplasm]. PAS_chr4_0021_M8_COPII_common_ERGLA_Sec12p_Sar1p_Sec23p_Sec24p_Erv29p COPII formation, no gene assigned.
- H2O [cytoplasm] + GTP [cytoplasm] + PAS_chr4_0021_M8_COP_coated [cytoplasm] -> H+ [cytoplasm] + Phosphate [cytoplasm] + GDP [cytoplasm] + PAS_chr4_0021_M8 [Golgi]. PAS_chr4_0021_M8_COPII_common_ERGLA_Ypt1p_Uso1p_bug1p_Bet3p_Bet5p_Trs20p_Trs23p_Trs31p_Trs33p COPII fusion, no gene assigned.
- PAS_chr4_0021_M8_GNG_G4_mature [Golgi] -> PAS_chr4_0021_folding [Golgi membrane]. PAS chr4 0021 M8 GNG G4 mature transportFromGolgiToOthercompartment, no gene assigned.
- PAS_chr4_0021_folding [Golgi membrane] -> NDP3g_no_1_fwd_complex [cytoplasm]. NDP3g_no_1_fwd_complex_formation, no gene assigned.
- 11 H2O [cytoplasm] + 11 ATP [cytoplasm] + PAS_chr4_0052_translocate_3 [cytoplasm] -> 11 H+ [cytoplasm] + 11 Phosphate [cytoplasm] + 11 ADP [cytoplasm] + PAS_chr4_0052 [endoplasmic reticulum]. PAS_chr4_0052_Post_translation_PSTA_sec_BIP_NEFS_complex, no gene assigned.
- H2O [cytoplasm] + PAS_chr4_0052_translocate_3 [cytoplasm] -> PAS_chr4_0052 [endoplasmic reticulum] + PAS_chr4_0052_sp [endoplasmic reticulum]. PAS_chr4_0052_Signal peptidase, no gene assigned.
- PAS_chr4_0052_sp [endoplasmic reticulum] -> PAS_chr4_0052_sp [cytoplasm]. PAS_chr4_0052_export sp to cytosol, no gene assigned.
- 8 Ubiquitin_for_Transfer [cytoplasm] + PAS_chr4_0052_M9_misf_G5 [endoplasmic reticulum] -> 8 Ubiquitin [cytoplasm] + PAS_chr4_0052_M9_misf_G6 [cytoplasm]. PAS chr4 0052 M9 ERADM sec Sbh1p Sss1p Ssh1p Cdc48p Ubx2p Ufd1p Npl4p complex, no gene assigned.
- PAS_chr4_0052_M9_misf_G6 [cytoplasm] -> 6 N-Acetyl-D-glucosamine 1-phosphate [cytoplasm] + 21 D-Mannose [endoplasmic reticulum] + PAS_chr4_0052_misfolding [cytoplasm]. PAS chr4 0052 M9 ERAD sec Dsk2p Rad23p Png1p Uba1p complex, no gene assigned.
- PAS_chr4_0052_M8_COP_coated [endoplasmic reticulum] -> PAS_chr4_0052_M8_COP_coated [cytoplasm]. PAS_chr4_0052_M8_COPII_common_ERGLA_Sec12p_Sar1p_Sec23p_Sec24p_Erv29p COPII formation, no gene assigned.
- H2O [cytoplasm] + GTP [cytoplasm] + PAS_chr4_0052_M8_COP_coated [cytoplasm] -> H+ [cytoplasm] + Phosphate [cytoplasm] + GDP [cytoplasm] + PAS_chr4_0052_M8 [Golgi]. PAS_chr4_0052_M8_COPII_common_ERGLA_Ypt1p_Uso1p_bug1p_Bet3p_Bet5p_Trs20p_Trs23p_Trs31p_Trs33p COPII fusion, no gene assigned.
- 2 H2O [cytoplasm] + 2 GTP [cytoplasm] + PAS_chr4_0052_M8_GNG_G4_mature [Golgi] -> 2 H+ [cytoplasm] + 2 Phosphate [cytoplasm] + 2 GDP [cytoplasm] + PAS_chr4_0052_M8_GNG_G4_mature_COPI_G1 [cytoplasm]. PAS chr4 0052 M8 GNG G4 mature GLER COPI formation Arf1p Gea2p Rer1p Erd2p Cop1p Sec26p Sec27p Sec21p Ret2p Sec28p Ret3p, no gene assigned.
- PAS_chr4_0052_M8_GNG_G4_mature_COPI_G1 [cytoplasm] -> PAS_chr4_0052_mature [endoplasmic reticulum]. PAS chr4 0052 M8 GNG G4 mature GLER COPI uncoating and fission Rer1p Ret2p Cop1p Sec27p Sec21p Bet1p, no gene assigned.
- PAS_chr4_0052_mature [endoplasmic reticulum] -> PAS_chr4_0052_folding [endoplasmic reticulum membrane]. PAS_chr4_0052_M8_GNG_G4_mature_GLER3_final demand, no gene assigned.
- PAS_chr4_0052_folding [endoplasmic reticulum membrane] -> DESAT18_10_no_1_fwd_complex [cytoplasm]. DESAT18_10_no_1_fwd_complex_formation, no gene assigned.
- 14 H2O [cytoplasm] + 14 ATP [cytoplasm] + PAS_chr4_0055_translocate_3 [cytoplasm] -> 14 H+ [cytoplasm] + 14 Phosphate [cytoplasm] + 14 ADP [cytoplasm] + PAS_chr4_0055 [endoplasmic reticulum]. PAS_chr4_0055_Post_translation_PSTA_sec_BIP_NEFS_complex, no gene assigned.
- H2O [cytoplasm] + PAS_chr4_0055_translocate_3 [cytoplasm] -> PAS_chr4_0055 [endoplasmic reticulum] + PAS_chr4_0055_sp [endoplasmic reticulum]. PAS_chr4_0055_Signal peptidase, no gene assigned.
- PAS_chr4_0055_sp [endoplasmic reticulum] -> PAS_chr4_0055_sp [cytoplasm]. PAS_chr4_0055_export sp to cytosol, no gene assigned.
- 8 Ubiquitin_for_Transfer [cytoplasm] + PAS_chr4_0055_misf_G5 [endoplasmic reticulum] -> 8 Ubiquitin [cytoplasm] + PAS_chr4_0055_misf_G6 [cytoplasm]. PAS_chr4_0055_Survaliancecplx formation of misfoled protein_Yos9p_Hrd1p_Hrd3p, no gene assigned.
- PAS_chr4_0055_COP_coated [endoplasmic reticulum] -> PAS_chr4_0055_COP_coated [cytoplasm]. PAS_chr4_0055_COPII_common_ERGLA_Sec12p_Sar1p_Sec23p_Sec24p_Erv29p COPII formation, no gene assigned.
- H2O [cytoplasm] + GTP [cytoplasm] + PAS_chr4_0055_COP_coated [cytoplasm] -> H+ [cytoplasm] + Phosphate [cytoplasm] + GDP [cytoplasm] + PAS_chr4_0055 [Golgi]. PAS_chr4_0055_COPII_common_ERGLA_Ypt1p_Uso1p_bug1p_Bet3p_Bet5p_Trs20p_Trs23p_Trs31p_Trs33p COPII fusion, no gene assigned.
- PAS_chr4_0055_mature [Golgi] -> PAS_chr4_0055_folding [mitochondrion]. PAS chr4 0055 mature transportFromGolgiToOthercompartment, no gene assigned.
- PAS_chr4_0055_folding [mitochondrion] -> PPPGOm_no_1_fwd_complex [cytoplasm]. PPPGOm_no_1_fwd_complex_formation, no gene assigned.
- 12 H2O [cytoplasm] + 12 ATP [cytoplasm] + PAS_chr4_0063_translocate_3 [cytoplasm] -> 12 H+ [cytoplasm] + 12 Phosphate [cytoplasm] + 12 ADP [cytoplasm] + PAS_chr4_0063 [endoplasmic reticulum]. PAS_chr4_0063_Post_translation_PSTA_sec_BIP_NEFS_complex, no gene assigned.
- H2O [cytoplasm] + PAS_chr4_0063_translocate_3 [cytoplasm] -> PAS_chr4_0063 [endoplasmic reticulum] + PAS_chr4_0063_sp [endoplasmic reticulum]. PAS_chr4_0063_Signal peptidase, no gene assigned.
- PAS_chr4_0063_sp [endoplasmic reticulum] -> PAS_chr4_0063_sp [cytoplasm]. PAS_chr4_0063_export sp to cytosol, no gene assigned.
- 8 Ubiquitin_for_Transfer [cytoplasm] + PAS_chr4_0063_M9_misf_G5 [endoplasmic reticulum] -> 8 Ubiquitin [cytoplasm] + PAS_chr4_0063_M9_misf_G6 [cytoplasm]. PAS chr4 0063 M9 ERADM sec Sbh1p Sss1p Ssh1p Cdc48p Ubx2p Ufd1p Npl4p complex, no gene assigned.
- PAS_chr4_0063_M9_misf_G6 [cytoplasm] -> 2 N-Acetyl-D-glucosamine 1-phosphate [cytoplasm] + 7 D-Mannose [endoplasmic reticulum] + PAS_chr4_0063_misfolding [cytoplasm]. PAS chr4 0063 M9 ERAD sec Dsk2p Rad23p Png1p Uba1p complex, no gene assigned.
- PAS_chr4_0063_M8_COP_coated [endoplasmic reticulum] -> PAS_chr4_0063_M8_COP_coated [cytoplasm]. PAS_chr4_0063_M8_COPII_common_ERGLA_Sec12p_Sar1p_Sec23p_Sec24p_Erv29p COPII formation, no gene assigned.
- H2O [cytoplasm] + GTP [cytoplasm] + PAS_chr4_0063_M8_COP_coated [cytoplasm] -> H+ [cytoplasm] + Phosphate [cytoplasm] + GDP [cytoplasm] + PAS_chr4_0063_M8 [Golgi]. PAS_chr4_0063_M8_COPII_common_ERGLA_Ypt1p_Uso1p_bug1p_Bet3p_Bet5p_Trs20p_Trs23p_Trs31p_Trs33p COPII fusion, no gene assigned.
- 2 H2O [cytoplasm] + 2 GTP [cytoplasm] + PAS_chr4_0063_M8_GNG_G4_mature [Golgi] -> 2 H+ [cytoplasm] + 2 Phosphate [cytoplasm] + 2 GDP [cytoplasm] + PAS_chr4_0063_M8_GNG_G4_mature_COPI_G1 [cytoplasm]. PAS chr4 0063 M8 GNG G4 mature GLER COPI formation Arf1p Gea2p Rer1p Erd2p Cop1p Sec26p Sec27p Sec21p Ret2p Sec28p Ret3p, no gene assigned.
- PAS_chr4_0063_M8_GNG_G4_mature_COPI_G1 [cytoplasm] -> PAS_chr4_0063_mature [endoplasmic reticulum]. PAS chr4 0063 M8 GNG G4 mature GLER COPI uncoating and fission Rer1p Ret2p Cop1p Sec27p Sec21p Bet1p, no gene assigned.
- PAS_chr4_0063_mature [endoplasmic reticulum] -> PAS_chr4_0063_folding [endoplasmic reticulum membrane]. PAS_chr4_0063_M8_GNG_G4_mature_GLER3_final demand, no gene assigned.
- PAS_chr4_0063_folding [endoplasmic reticulum membrane] -> C14STR_no_2_fwd_complex [cytoplasm]. C14STR_no_2_fwd_complex_formation, no gene assigned.
- PAS_chr4_0063_folding [endoplasmic reticulum membrane] -> C24STRer_no_1_fwd_complex [cytoplasm]. C24STRer_no_1_fwd_complex_formation, no gene assigned.
- PAS_chr4_0101_peptide [cytoplasm] -> PAS_chr4_0101_peptide [mitochondrion]. Importing PAS_chr4_0101 into m, no gene assigned.
- PAS_chr4_0101_subunit [mitochondrion] -> PAS_chr4_0101_subunit [cytoplasm]. export PAS_chr4_0101 subunit from m, no gene assigned.
- 14 H2O [cytoplasm] + 14 ATP [cytoplasm] + PAS_chr4_0111_translocate_3 [cytoplasm] -> 14 H+ [cytoplasm] + 14 Phosphate [cytoplasm] + 14 ADP [cytoplasm] + PAS_chr4_0111 [endoplasmic reticulum]. PAS_chr4_0111_Post_translation_PSTA_sec_BIP_NEFS_complex, no gene assigned.
- H2O [cytoplasm] + PAS_chr4_0111_translocate_3 [cytoplasm] -> PAS_chr4_0111 [endoplasmic reticulum] + PAS_chr4_0111_sp [endoplasmic reticulum]. PAS_chr4_0111_Signal peptidase, no gene assigned.
- PAS_chr4_0111_sp [endoplasmic reticulum] -> PAS_chr4_0111_sp [cytoplasm]. PAS_chr4_0111_export sp to cytosol, no gene assigned.
- 8 Ubiquitin_for_Transfer [cytoplasm] + PAS_chr4_0111_M9_misf_G5 [endoplasmic reticulum] -> 8 Ubiquitin [cytoplasm] + PAS_chr4_0111_M9_misf_G6 [cytoplasm]. PAS chr4 0111 M9 ERADM sec Sbh1p Sss1p Ssh1p Cdc48p Ubx2p Ufd1p Npl4p complex, no gene assigned.
- PAS_chr4_0111_M9_misf_G6 [cytoplasm] -> 4 N-Acetyl-D-glucosamine 1-phosphate [cytoplasm] + 14 D-Mannose [endoplasmic reticulum] + PAS_chr4_0111_misfolding [cytoplasm]. PAS chr4 0111 M9 ERAD sec Dsk2p Rad23p Png1p Uba1p complex, no gene assigned.
- PAS_chr4_0111_M8_COP_coated [endoplasmic reticulum] -> PAS_chr4_0111_M8_COP_coated [cytoplasm]. PAS_chr4_0111_M8_COPII_common_ERGLA_Sec12p_Sar1p_Sec23p_Sec24p_Erv29p COPII formation, no gene assigned.
- H2O [cytoplasm] + GTP [cytoplasm] + PAS_chr4_0111_M8_COP_coated [cytoplasm] -> H+ [cytoplasm] + Phosphate [cytoplasm] + GDP [cytoplasm] + PAS_chr4_0111_M8 [Golgi]. PAS_chr4_0111_M8_COPII_common_ERGLA_Ypt1p_Uso1p_bug1p_Bet3p_Bet5p_Trs20p_Trs23p_Trs31p_Trs33p COPII fusion, no gene assigned.
- 2 H2O [cytoplasm] + 2 GTP [cytoplasm] + PAS_chr4_0111_M8_GNG_G4_mature [Golgi] -> 2 H+ [cytoplasm] + 2 Phosphate [cytoplasm] + 2 GDP [cytoplasm] + PAS_chr4_0111_M8_GNG_G4_mature_COPI_G1 [cytoplasm]. PAS chr4 0111 M8 GNG G4 mature GLER COPI formation Arf1p Gea2p Rer1p Erd2p Cop1p Sec26p Sec27p Sec21p Ret2p Sec28p Ret3p, no gene assigned.
- PAS_chr4_0111_M8_GNG_G4_mature_COPI_G1 [cytoplasm] -> PAS_chr4_0111_mature [endoplasmic reticulum]. PAS chr4 0111 M8 GNG G4 mature GLER COPI uncoating and fission Rer1p Ret2p Cop1p Sec27p Sec21p Bet1p, no gene assigned.
- PAS_chr4_0111_mature [endoplasmic reticulum] -> PAS_chr4_0111_folding [endoplasmic reticulum membrane]. PAS_chr4_0111_M8_GNG_G4_mature_GLER3_final demand, no gene assigned.
- PAS_chr4_0111_folding [endoplasmic reticulum membrane] -> METt2r_no_7_fwd_complex [cytoplasm]. METt2r_no_7_fwd_complex_formation, no gene assigned.
- PAS_chr4_0111_folding [endoplasmic reticulum membrane] -> METt2r_no_7_rvs_complex [cytoplasm]. METt2r_no_7_rvs_complex_formation, no gene assigned.
- PAS_chr4_0120_peptide [cytoplasm] -> PAS_chr4_0120_peptide [mitochondrion]. Importing PAS_chr4_0120 into m, no gene assigned.
- PAS_chr4_0120_subunit [mitochondrion] -> PAS_chr4_0120_subunit [cytoplasm]. export PAS_chr4_0120 subunit from m, no gene assigned.
- PAS_chr4_0122_peptide [cytoplasm] -> PAS_chr4_0122_peptide [mitochondrion]. Importing PAS_chr4_0122 into m, no gene assigned.
- PAS_chr4_0122_subunit [mitochondrion] -> PAS_chr4_0122_subunit [cytoplasm]. export PAS_chr4_0122 subunit from m, no gene assigned.
- PAS_chr4_0138_peptide [cytoplasm] -> PAS_chr4_0138_peptide [mitochondrion]. Importing PAS_chr4_0138 into m, no gene assigned.
- PAS_chr4_0138_subunit [mitochondrion] -> PAS_chr4_0138_subunit [cytoplasm]. export PAS_chr4_0138 subunit from m, no gene assigned.
- PAS_chr4_0142_peptide [cytoplasm] -> PAS_chr4_0142_peptide [mitochondrion]. Importing PAS_chr4_0142 into m, no gene assigned.
- PAS_chr4_0142_subunit [mitochondrion] -> PAS_chr4_0142_subunit [cytoplasm]. export PAS_chr4_0142 subunit from m, no gene assigned.
- H2O [cytoplasm] + PAS_chr4_0149_translocate_3 [cytoplasm] -> PAS_chr4_0149 [endoplasmic reticulum] + PAS_chr4_0149_sp [endoplasmic reticulum]. PAS_chr4_0149 Signal peptidase, no gene assigned.
- PAS_chr4_0149_sp [endoplasmic reticulum] -> PAS_chr4_0149_sp [cytoplasm]. PAS_chr4_0149_export sp to cytosol, no gene assigned.
- 8 Ubiquitin_for_Transfer [cytoplasm] + PAS_chr4_0149_M9_misf_G5 [endoplasmic reticulum] -> 8 Ubiquitin [cytoplasm] + PAS_chr4_0149_M9_misf_G6 [cytoplasm]. PAS chr4 0149 M9 ERADM sec Sbh1p Sss1p Ssh1p Cdc48p Ubx2p Ufd1p Npl4p complex, no gene assigned.
- PAS_chr4_0149_M9_misf_G6 [cytoplasm] -> 4 N-Acetyl-D-glucosamine 1-phosphate [cytoplasm] + 14 D-Mannose [endoplasmic reticulum] + PAS_chr4_0149_misfolding [cytoplasm]. PAS chr4 0149 M9 ERAD sec Dsk2p Rad23p Png1p Uba1p complex, no gene assigned.
- PAS_chr4_0149_M8_COP_coated [endoplasmic reticulum] -> PAS_chr4_0149_M8_COP_coated [cytoplasm]. PAS_chr4_0149_M8_COPII_common_ERGLA_Sec12p_Sar1p_Sec23p_Sec24p_Erv29p COPII formation, no gene assigned.
- H2O [cytoplasm] + GTP [cytoplasm] + PAS_chr4_0149_M8_COP_coated [cytoplasm] -> H+ [cytoplasm] + Phosphate [cytoplasm] + GDP [cytoplasm] + PAS_chr4_0149_M8 [Golgi]. PAS_chr4_0149_M8_COPII_common_ERGLA_Ypt1p_Uso1p_bug1p_Bet3p_Bet5p_Trs20p_Trs23p_Trs31p_Trs33p COPII fusion, no gene assigned.
- 2 H2O [cytoplasm] + 2 GTP [cytoplasm] + PAS_chr4_0149_M8_GNG_G4_mature [Golgi] -> 2 H+ [cytoplasm] + 2 Phosphate [cytoplasm] + 2 GDP [cytoplasm] + PAS_chr4_0149_M8_GNG_G4_mature_COPI_G1 [cytoplasm]. PAS chr4 0149 M8 GNG G4 mature GLER COPI formation Arf1p Gea2p Rer1p Erd2p Cop1p Sec26p Sec27p Sec21p Ret2p Sec28p Ret3p, no gene assigned.
- PAS_chr4_0149_M8_GNG_G4_mature_COPI_G1 [cytoplasm] -> PAS_chr4_0149_mature [endoplasmic reticulum]. PAS chr4 0149 M8 GNG G4 mature GLER COPI uncoating and fission Rer1p Ret2p Cop1p Sec27p Sec21p Bet1p, no gene assigned.
- PAS_chr4_0149_mature [endoplasmic reticulum] -> PAS_chr4_0149_folding [endoplasmic reticulum membrane]. PAS_chr4_0149_M8_GNG_G4_mature_GLER3_final demand, no gene assigned.
- PAS_chr4_0149_folding [endoplasmic reticulum membrane] -> C22STDSx_no_4_fwd_complex [cytoplasm]. C22STDSx_no_4_fwd_complex_formation, no gene assigned.
- PAS_chr4_0149_folding [endoplasmic reticulum membrane] -> LNS14DMx_no_4_fwd_complex [cytoplasm]. LNS14DMx_no_4_fwd_complex_formation, no gene assigned.
- PAS_chr4_0149_folding [endoplasmic reticulum membrane] -> FCYTB5R_no_1_fwd_complex [cytoplasm]. FCYTB5R_no_1_fwd_complex_formation, no gene assigned.
- PAS_chr4_0149_folding [endoplasmic reticulum membrane] -> SQLErx_no_4_fwd_complex [cytoplasm]. SQLErx_no_4_fwd_complex_formation, no gene assigned.
- PAS_chr4_0152_peptide [cytoplasm] -> PAS_chr4_0152_peptide [peroxisome]. Importing PAS_chr4_0152 into p, no gene assigned.
- PAS_chr4_0152_subunit [peroxisome] -> PAS_chr4_0152_subunit [cytoplasm]. export PAS_chr4_0152 subunit from p, no gene assigned.
- H2O [cytoplasm] + PAS_chr4_0153_translocate_3 [cytoplasm] -> PAS_chr4_0153 [endoplasmic reticulum] + PAS_chr4_0153_sp [endoplasmic reticulum]. PAS_chr4_0153 Signal peptidase, no gene assigned.
- PAS_chr4_0153_sp [endoplasmic reticulum] -> PAS_chr4_0153_sp [cytoplasm]. PAS_chr4_0153_export sp to cytosol, no gene assigned.
- 8 Ubiquitin_for_Transfer [cytoplasm] + PAS_chr4_0153_GPI_G6_M9_misf_G5 [endoplasmic reticulum] -> 8 Ubiquitin [cytoplasm] + PAS_chr4_0153_GPI_G6_M9_misf_G6 [cytoplasm]. PAS_chr4_0153_GPI_G6_M9_Survaliancecplx formation of misfoled protein_Yos9p_Hrd1p_Hrd3p, no gene assigned.
- PAS_chr4_0153_GPI_G6_M9_misf_G6 [cytoplasm] -> 10 N-Acetyl-D-glucosamine 1-phosphate [cytoplasm] + 35 D-Mannose [endoplasmic reticulum] + PAS_chr4_0153_misfolding [cytoplasm]. PAS chr4 0153 GPI G6 M9 ERAD sec Dsk2p Rad23p Png1p Uba1p complex, no gene assigned.
- PAS_chr4_0153_GPI_G6_M8_GPI_G1_COP [endoplasmic reticulum] -> PAS_chr4_0153_GPI_G6_M8_GPI_G2_COP [cytoplasm]. PAS_chr4_0153_GPI_G6_M8_COPII_GPI_ERGLB_Sec13p_Sec31p_Sec16p_Sed4p_Sec5p_Sec17p COPII formation, no gene assigned.
- H2O [cytoplasm] + GTP [cytoplasm] + PAS_chr4_0153_GPI_G6_M8_GPI_G2_COP [cytoplasm] -> H+ [cytoplasm] + Phosphate [cytoplasm] + GDP [cytoplasm] + PAS_chr4_0153_GPI_G6_M8 [Golgi]. PAS_chr4_0153_GPI_G6_M8_COPII_GPI_ERGLB_Ypt1p_Uso1p_Bet3p_Bet5p_Trs20p_Trs23p_Trs31p_Trs33p_complex COPII fusion, no gene assigned.
- H2O [cytoplasm] + GTP [cytoplasm] + PAS_chr4_0153_GPI_G6_M8_GNG_G4_mature [Golgi] -> H+ [cytoplasm] + Phosphate [cytoplasm] + GDP [cytoplasm] + PAS_chr4_0153_GPI_G6_M8_GNG_G4_mature [cell envelope]. PAS chr4 0153 GPI G6 M8 GNG G4 mature HDSVI Arf1p Pep12p Swa2p Chc1p Clc1p Apl4p Apl2p Apm1p Aps1p, no gene assigned.
- H2O [cytoplasm] + GTP [cytoplasm] + PAS_chr4_0153_GPI_G6_M8_GNG_G4_mature [cell envelope] -> H+ [cytoplasm] + Phosphate [cytoplasm] + GDP [cytoplasm] + PAS_chr4_0153_folding [extracellular]. PAS chr4 0153 GPI G6 M8 GNG G4 mature HDSVII Vps1p Chc1p Clc1p, no gene assigned.
- PAS_chr4_0153_folding [extracellular] -> pla2_2e_no_1_fwd_complex [cytoplasm]. pla2_2e_no_1_fwd_complex_formation, no gene assigned.
- PAS_chr4_0153_folding [extracellular] -> plbpc_ppe2_no_1_fwd_complex [cytoplasm]. plbpc_ppe2_no_1_fwd_complex_formation, no gene assigned.
- PAS_chr4_0153_folding [extracellular] -> PLBP1I_PPe_no_1_fwd_complex [cytoplasm]. PLBP1I_PPe_no_1_fwd_complex_formation, no gene assigned.
- PAS_chr4_0153_folding [extracellular] -> LPASE_no_2_fwd_complex [cytoplasm]. LPASE_no_2_fwd_complex_formation, no gene assigned.
- PAS_chr4_0153_folding [extracellular] -> lplipa2_no_1_fwd_complex [cytoplasm]. lplipa2_no_1_fwd_complex_formation, no gene assigned.
- PAS_chr4_0153_folding [extracellular] -> pla2_2_no_1_fwd_complex [cytoplasm]. pla2_2_no_1_fwd_complex_formation, no gene assigned.

Subsystem: Transport